Model Exported from COBRA Toolbox (emilpaulitz/PCM): Riboflavin metabolism
Organism: Arabidopsis thaliana
12 reactions and 3 genes.

1. GTP 7,8-8,9-dihydrolase (diphosphate-forming), EC 3.5.4.25
   4 H2O, water + Guanosine triphosphate <-> 2 Orthophosphate + Formate + H+, proton + 2,5-Diamino-6-(5-phospho-D-ribosylamino)pyrimidin-4(3H)-one  (chloroplast)

2. 5-amino-6-(5-phospho-D-ribitylamino)uracil phosphohydrolase, EC 3.1.3.104
   H2O, water + 5-Amino-6-(5'-phospho-D-ribitylamino)uracil <-> Orthophosphate + 2 H+, proton + 5-Amino-6-(1-D-ribitylamino)uracil  (chloroplast)
   Genes: H0E87_006633

3. D-ribulose 5-phosphate formate-lyase (L-3,4-dihydroxybutan-2-one 4-phosphate-forming), EC 4.1.99.12
   H+, proton + Ribulose 5-phosphate -> Formate + L-3,4-Dihydroxybutan-2-one 4-phosphate  (chloroplast)

4. lumazine synthase; 2.5.1.78
   5-Amino-6-(1-D-ribitylamino)uracil + L-3,4-Dihydroxybutan-2-one 4-phosphate <-> 2 H2O, water + Orthophosphate + 2 H+, proton + 6,7-Dimethyl-8-(D-ribityl)lumazine  (chloroplast)

5. diaminohydroxyphosphoribosylaminopyrimidine deaminase; 3.5.4.26
   H2O, water + H+, proton + 2,5-Diamino-6-(5-phospho-D-ribosylamino)pyrimidin-4(3H)-one -> Ammonia + 5-Amino-6-(5'-phosphoribosylamino)uracil  (chloroplast)

6. aminodioxyphosphoribosylaminopyrimidine reductase; 1.1.1.193
   NADPH + H+, proton + 5-Amino-6-(5'-phosphoribosylamino)uracil -> NADP+ + 5-Amino-6-(5'-phospho-D-ribitylamino)uracil  (chloroplast)

7. FAD nucleotidohydrolase; 3.6.1.18
   H2O, water + FAD; Flavin adenine dinucleotide -> Adenosine 5-monophosphate + 2 H+, proton + FMN; Riboflavin-5-phosphate  (chloroplast)
   Genes: H0E87_012251

8. FAD synthase; 2.7.7.2
   Adenosine 5-triphosphate + H+, proton + FMN; Riboflavin-5-phosphate -> Diphosphate, Pyrophosphate + FAD; Flavin adenine dinucleotide  (chloroplast)

9. FADH2:NADP+ oxidoreductase, EC 1.5.1.30, 1.5.1.45
   NADPH + H+, proton + FAD; Flavin adenine dinucleotide <-> NADP+ + FADH2  (chloroplast)
   Genes: unknown gene
   Note: Added for modeling purpose. Some way of activating FAD must be present

10. riboflavin kinase; 2.7.1.26
   Adenosine 5-triphosphate + H+, proton + Riboflavin -> Adenosine 5-diphosphate + FMN; Riboflavin-5-phosphate  (chloroplast)

11. riboflavin synthase; 2.5.1.9
   2 6,7-Dimethyl-8-(D-ribityl)lumazine -> 5-Amino-6-(1-D-ribitylamino)uracil + Riboflavin  (chloroplast)
   Genes: H0E87_022778

12. riboflavin transporter
   Riboflavin [chloroplast] -> Riboflavin [cytosol]
   Note: Riboflavin produced in chloroplasts and metabolized in plastid, cytosol, mitochondrion according to Sandoval et al 2008 ( 10.1074/jbc.M803416200 )